Model Exported from COBRA Toolbox (emilpaulitz/PCM): MetaCyc:reactive oxygen species degradation
Organism: Arabidopsis thaliana
3 reactions and 2 genes.

- 2 H+, proton + 2 Superoxide <-> O2, oxygen + Hydrogen peroxide in the chloroplast. superoxide:superoxide oxidoreductase (EC 1.15.1.1), encoded by EPI10_012828.
- Hydrogen peroxide + 2 Glutathione -> 2 H2O, water + Glutathione disulfide in the chloroplast. glutathione:hydrogen-peroxide oxidoreductase (EC 1.11.1.9), encoded by GPX7. Imported from aragem model, gpr from Uniprot
- 2 Hydrogen peroxide -> 2 H2O, water + O2, oxygen in the chloroplast. hydrogen-peroxide:hydrogen-peroxide oxidoreductase (EC 1.11.1.21, 1.11.1.6), no gene assigned. Imported from aragem model, gpr from Uniprot

Genes: EPI10_012828, GPX7